Fatty acid synthesis in Campylobacter coli LMG 9853
Subsystem of AGORA2 Campylobacter coli LMG 9853, a genome-scale metabolic model of Campylobacter coli LMG 9853, version 2.01. It holds 100 reactions and 7 genes.

reaction | equation | compartment | EC | gene rule | PMID
3OAS2M3: 2-methylpropionyl-ACPmalonyl-[acyl-carrier-protein] C-acyltransferase (decarboxylating) | 2-methylpropionyl-ACP,isobutyryl-ACP + H+ + Malonyl-[acyl-carrier protein] => 4-methyl-3-oxo-pentanoyl-ACP + acyl carrier protein + CO2 | cytosol | 2.3.1.41 | (CCO81_RS06780 or CCO81_RS01030) and CCO81_RS03395 | -
3OAR4M5: 4-methyl-3-oxo-pentanoyl-ACPNADP+ oxidoreductase | 4-methyl-3-oxo-pentanoyl-ACP + H+ + NADPH <=> 4-methyl-3-hydroxy-pentanoyl-ACP + NADP+ | cytosol | 1.1.1.100 | CCO81_RS03375 or CCO81_RS03550 | -
AACPS7: acyl-[acyl-carrier-protein] synthetase  (n-C12:0) | acyl carrier protein + ATP + laurate => AMP + Dodecanoyl-ACP (n-C12:0ACP) + Diphosphate | cytosol | 6.2.1.20 | - | -
3OAS140: 3-oxoacyl-[acyl-carrier-protein] synthase (n-C14:0) | Dodecanoyl-ACP (n-C12:0ACP) + H+ + Malonyl-[acyl-carrier protein] => 3-Oxotetradecanoyl-[acyl-carrier protein] + acyl carrier protein + CO2 | cytosol | 2.3.1.41 | CCO81_RS03395 and (CCO81_RS01030 or CCO81_RS06780) | -
3OAR140: 3-oxoacyl-[acyl-carrier-protein] reductase (n-C14:0) | 3-Oxotetradecanoyl-[acyl-carrier protein] + H+ + NADPH <=> (R)-3-Hydroxytetradecanoyl-[acyl-carrier protein] + NADP+ | cytosol | 1.1.1.100 | (CCO81_RS03375 or CCO81_RS03550) or WP_002782188.1 | -
3HAD140: 3-hydroxyacyl-[acyl-carrier-protein] dehydratase (n-C14:0) | (R)-3-Hydroxytetradecanoyl-[acyl-carrier protein] => H2O + trans-Tetradec-2-enoyl-[acyl-carrier protein] | cytosol | 4.2.1.59 | - | -
EAR140x: enoyl-[acyl-carrier-protein] reductase (NADH) (n-C14:0) | H+ + NADH + trans-Tetradec-2-enoyl-[acyl-carrier protein] => Myristoyl-ACP (n-C14:0ACP) + NAD+ | cytosol | 1.3.1.9 | CCO81_RS04585 | -
3OAS160: 3-oxoacyl-[acyl-carrier-protein] synthase (n-C16:0) | H+ + Malonyl-[acyl-carrier protein] + Myristoyl-ACP (n-C14:0ACP) => 3-Oxohexadecanoyl-[acyl-carrier protein] + acyl carrier protein + CO2 | cytosol | 2.3.1.41 | CCO81_RS03395 and (CCO81_RS06780 or CCO81_RS01030) | -
3OAR160: 3-oxoacyl-[acyl-carrier-protein] reductase (n-C16:0) | 3-Oxohexadecanoyl-[acyl-carrier protein] + H+ + NADPH <=> R-3-hydroxypalmitoyl-[acyl-carrier protein] + NADP+ | cytosol | 1.1.1.100 | (CCO81_RS03375 or CCO81_RS03550) or WP_002782188.1 | -
3OAS3M4: 3-methylbutanoyl-ACPmalonyl-[acyl-carrier-protein] C-acyltransferase (decarboxylating) | 3-methylbutanoyl-ACP,isovaleryl-ACP + H+ + Malonyl-[acyl-carrier protein] => 5-methyl-3-oxo-hexanoyl-ACP + acyl carrier protein + CO2 | cytosol | 2.3.1.41 | (CCO81_RS06780 or CCO81_RS01030) and CCO81_RS03395 | -
3OAR5M6: 5-methyl-3-oxo-hexanoyl-ACPNADP+ oxidoreductase | 5-methyl-3-oxo-hexanoyl-ACP + H+ + NADPH <=> 5-methyl-3-hydroxy-hexanoyl-ACP + NADP+ | cytosol | 1.1.1.100 | CCO81_RS03375 or CCO81_RS03550 | -
3HAD5M6: 5-methyl-3-hydroxy-hexanoyl-ACP hydro-lyase | 5-methyl-3-hydroxy-hexanoyl-ACP => 5-methyl-trans-hex-2-enoyl-ACP + H2O | cytosol | 4.2.1.59 | - | -
EAR5M6x: 5-methyl-trans-hex-2-enoyl-ACPNAD+ oxidoreductase (A-specific) | 5-methyl-trans-hex-2-enoyl-ACP + H+ + NADH => 5-methyl-hexanoyl-ACP + NAD+ | cytosol | 1.3.1.9 | CCO81_RS04585 | -
3OAS5M6: 5-methyl-hexanoyl-ACPmalonyl-[acyl-carrier-protein] C-acyltransferase (decarboxylating) | 5-methyl-hexanoyl-ACP + H+ + Malonyl-[acyl-carrier protein] => 7-methyl-3-oxo-octanoyl-ACP + acyl carrier protein + CO2 | cytosol | 2.3.1.41 | CCO81_RS03395 and (CCO81_RS01030 or CCO81_RS06780) | -
3OAR7M8: 7-methyl-3-oxo-octanoyl-ACPNADP+ oxidoreductase | 7-methyl-3-oxo-octanoyl-ACP + H+ + NADPH <=> 7-methyl-3-hydroxy-octanoyl-ACP + NADP+ | cytosol | 1.1.1.100 | CCO81_RS03375 or CCO81_RS03550 | -
3HAD7M8: 7-methyl-3-hydroxy-octanoyl-ACP hydro-lyase | 7-methyl-3-hydroxy-octanoyl-ACP => 7-methyl-trans-oct-2-enoyl-ACP + H2O | cytosol | 4.2.1.59 | - | -
EAR7M8x: 7-methyl-trans-oct-2-enoyl-ACPNAD+ oxidoreductase (A-specific) | 7-methyl-trans-oct-2-enoyl-ACP + H+ + NADH => 7-methyl-octanoyl-ACP + NAD+ | cytosol | 1.3.1.9 | CCO81_RS04585 | -
3OAS7M8: 7-methyl-octanoyl-ACPmalonyl-[acyl-carrier-protein] C-acyltransferase (decarboxylating) | 7-methyl-octanoyl-ACP + H+ + Malonyl-[acyl-carrier protein] => 9-methyl-3-oxo-decanoyl-ACP + acyl carrier protein + CO2 | cytosol | 2.3.1.41 | (CCO81_RS01030 or CCO81_RS06780) and CCO81_RS03395 | -
3OAR9M10: 9-methyl-3-oxo-decanoyl-ACPNADP+ oxidoreductase | 9-methyl-3-oxo-decanoyl-ACP + H+ + NADPH <=> 9-methyl-3-hydroxy-decanoyl-ACP + NADP+ | cytosol | 1.1.1.100 | CCO81_RS03550 or CCO81_RS03375 | -
3HAD9M10: 9-methyl-3-hydroxy-decanoyl-ACP hydro-lyase | 9-methyl-3-hydroxy-decanoyl-ACP => 9-methyl-trans-dec-2-enoyl-ACP + H2O | cytosol | 4.2.1.59 | - | -
EAR9M10x: 9-methyl-trans-dec-2-enoyl-ACPNAD+ oxidoreductase (A-specific) | 9-methyl-trans-dec-2-enoyl-ACP + H+ + NADH => 9-methyl-decanoyl-ACP + NAD+ | cytosol | 1.3.1.9 | CCO81_RS04585 | -
3OAS9M10: 9-methyl-decanoyl-ACPmalonyl-[acyl-carrier-protein] C-acyltransferase (decarboxylating) | 9-methyl-decanoyl-ACP + H+ + Malonyl-[acyl-carrier protein] => 11-methyl-3-oxo-dodecanoyl-ACP + acyl carrier protein + CO2 | cytosol | 2.3.1.41 | CCO81_RS03395 and (CCO81_RS01030 or CCO81_RS06780) | -
3OAR11M12: 11-methyl-3-oxo-dodecanoyl-ACPNADP+ oxidoreductase | 11-methyl-3-oxo-dodecanoyl-ACP + H+ + NADPH <=> 11-methyl-3-hydroxy-dodecanoyl-ACP + NADP+ | cytosol | 1.1.1.100 | CCO81_RS03375 or CCO81_RS03550 | -
3HAD11M12: 11-methyl-3-hydroxy-dodecanoyl-ACP hydro-lyase | 11-methyl-3-hydroxy-dodecanoyl-ACP => 11-methyl-trans-dodec-2-enoyl-ACP + H2O | cytosol | 4.2.1.59 | - | -
EAR11M12x: 11-methyl-trans-dodec-2-enoyl-ACPNAD+ oxidoreductase (A-specific) | 11-methyl-trans-dodec-2-enoyl-ACP + H+ + NADH => 11-methyl-dodecanoyl-ACP + NAD+ | cytosol | 1.3.1.9 | CCO81_RS04585 | -
3OAS11M12: 11-methyl-dodecanoyl-ACPmalonyl-[acyl-carrier-protein] C-acyltransferase (decarboxylating) | 11-methyl-dodecanoyl-ACP + H+ + Malonyl-[acyl-carrier protein] => 13-methyl-3-oxo-tetra-decanoyl-ACP + acyl carrier protein + CO2 | cytosol | 2.3.1.41 | CCO81_RS03395 and (CCO81_RS06780 or CCO81_RS01030) | -
3OAR13M14: 13-methyl-3-oxo-tetra-decanoyl-ACPNADP+ oxidoreductase | 13-methyl-3-oxo-tetra-decanoyl-ACP + H+ + NADPH <=> 13-methyl-3-hydroxy-tetra-decanoyl-ACP + NADP+ | cytosol | 1.1.1.100 | CCO81_RS03550 or CCO81_RS03375 | -
3HAD13M14: 13-methyl-3-hydroxy-tetra-decanoyl-ACP hydro-lyase | 13-methyl-3-hydroxy-tetra-decanoyl-ACP => 13-methyl-trans-tetra-dec-2-enoyl-ACP + H2O | cytosol | 4.2.1.59 | - | -
EAR13M14x: 13-methyl-trans-tetra-dec-2-enoyl-ACPNAD+ oxidoreductase (A-specific) | 13-methyl-trans-tetra-dec-2-enoyl-ACP + H+ + NADH => 13-methyl-tetra-decanoyl-ACP + NAD+ | cytosol | 1.3.1.9 | CCO81_RS04585 | -
3OAS13M14: 13-methyl-tetra-decanoyl-ACPmalonyl-[acyl-carrier-protein] C-acyltransferase (decarboxylating) | 13-methyl-tetra-decanoyl-ACP + H+ + Malonyl-[acyl-carrier protein] => 15-methyl-3-oxo-hexa-decanoyl-ACP + acyl carrier protein + CO2 | cytosol | 2.3.1.41 | CCO81_RS03395 and (CCO81_RS06780 or CCO81_RS01030) | -
3OAR15M16: 15-methyl-3-oxo-hexa-decanoyl-ACPNADP+ oxidoreductase | 15-methyl-3-oxo-hexa-decanoyl-ACP + H+ + NADPH <=> 15-methyl-3-hydroxy-hexa-decanoyl-ACP + NADP+ | cytosol | 1.1.1.100 | CCO81_RS03550 or CCO81_RS03375 | -
3HAD15M16: 15-methyl-3-hydroxy-hexa-decanoyl-ACP hydro-lyase | 15-methyl-3-hydroxy-hexa-decanoyl-ACP => 15-methyl-trans-hexa-dec-2-enoyl-ACP + H2O | cytosol | 4.2.1.59 | - | -
EAR15M16x: 15-methyl-trans-hexa-dec-2-enoyl-ACPNAD+ oxidoreductase (A-specific) | 15-methyl-trans-hexa-dec-2-enoyl-ACP + H+ + NADH => 15-methyl-hexa-decanoyl-ACP + NAD+ | cytosol | 1.3.1.9 | CCO81_RS04585 | -
3OAS4M3O6: 4-methyl-3-oxo-hexanoyl-ACPmalonyl-[acyl-carrier-protein] C-acyltransferase (decarboxylating) | 2-methylbutanoyl-ACP,2-methylbutyryl-ACP + H+ + Malonyl-[acyl-carrier protein] => 4-methyl-3-oxo-hexanoyl-ACP + acyl carrier protein + CO2 | cytosol | 2.3.1.41 | CCO81_RS03395 and (CCO81_RS01030 or CCO81_RS06780) | -
3OAR4M6: 4-methyl-3-oxo-hexanoyl-ACPNADP+ oxidoreductase | 4-methyl-3-oxo-hexanoyl-ACP + H+ + NADPH <=> 4-methyl-3-hydroxy-hexanoyl-ACP + NADP+ | cytosol | 1.1.1.100 | CCO81_RS03375 or CCO81_RS03550 | -
3HAD4M6: 4-methyl-3-hydroxy-hexanoyl-ACP hydro-lyase | 4-methyl-3-hydroxy-hexanoyl-ACP => 4-methyl-trans-hex-2-enoyl-ACP + H2O | cytosol | 4.2.1.59 | - | -
EAR4M6x: 4-methyl-trans-hex-2-enoyl-ACPNAD+ oxidoreductase (A-specific) | 4-methyl-trans-hex-2-enoyl-ACP + H+ + NADH => 4-methyl-hexanoyl-ACP + NAD+ | cytosol | 1.3.1.9 | CCO81_RS04585 | -
3OAS4M6: 4-methyl-hexanoyl-ACPmalonyl-[acyl-carrier-protein] C-acyltransferase (decarboxylating) | 4-methyl-hexanoyl-ACP + H+ + Malonyl-[acyl-carrier protein] => 6-methyl-3-oxo-octanoyl-ACP + acyl carrier protein + CO2 | cytosol | 2.3.1.41 | (CCO81_RS01030 or CCO81_RS06780) and CCO81_RS03395 | -
3OAR6M8: 6-methyl-3-oxo-octanoyl-ACPNADP+ oxidoreductase | 6-methyl-3-oxo-octanoyl-ACP + H+ + NADPH <=> 6-methyl-3-hydroxy-octanoyl-ACP + NADP+ | cytosol | 1.1.1.100 | CCO81_RS03375 or CCO81_RS03550 | -
3HAD6M8: 6-methyl-3-hydroxy-octanoyl-ACP hydro-lyase | 6-methyl-3-hydroxy-octanoyl-ACP => 6-methyl-trans-oct-2-enoyl-ACP + H2O | cytosol | 4.2.1.59 | - | -
EAR6M8x: 6-methyl-trans-oct-2-enoyl-ACPNAD+ oxidoreductase (A-specific) | 6-methyl-trans-oct-2-enoyl-ACP + H+ + NADH => 6-methyl-octanoyl-ACP + NAD+ | cytosol | 1.3.1.9 | CCO81_RS04585 | -
3OAS6M8: 6-methyl-octanoyl-ACPmalonyl-[acyl-carrier-protein] C-acyltransferase (decarboxylating) | 6-methyl-octanoyl-ACP + H+ + Malonyl-[acyl-carrier protein] => 8-methyl-3-oxo-decanoyl-ACP + acyl carrier protein + CO2 | cytosol | 2.3.1.41 | CCO81_RS03395 and (CCO81_RS01030 or CCO81_RS06780) | -
3OAR8M10: 8-methyl-3-oxo-decanoyl-ACPNADP+ oxidoreductase | 8-methyl-3-oxo-decanoyl-ACP + H+ + NADPH <=> 8-methyl-3-hydroxy-decanoyl-ACP + NADP+ | cytosol | 1.1.1.100 | CCO81_RS03550 or CCO81_RS03375 | -
3HAD8M10: 8-methyl-3-hydroxy-decanoyl-ACP hydro-lyase | 8-methyl-3-hydroxy-decanoyl-ACP => 8-methyl-trans-dec-2-enoyl-ACP + H2O | cytosol | 4.2.1.59 | - | -
EAR8M10x: 8-methyl-trans-dec-2-enoyl-ACPNAD+ oxidoreductase (A-specific) | 8-methyl-trans-dec-2-enoyl-ACP + H+ + NADH => 8-methyl-decanoyl-ACP + NAD+ | cytosol | 1.3.1.9 | CCO81_RS04585 | -
3OAS8M10: 8-methyl-decanoyl-ACPmalonyl-[acyl-carrier-protein] C-acyltransferase (decarboxylating) | 8-methyl-decanoyl-ACP + H+ + Malonyl-[acyl-carrier protein] => 10-methyl-3-oxo-dodecanoyl-ACP + acyl carrier protein + CO2 | cytosol | 2.3.1.41 | CCO81_RS03395 and (CCO81_RS06780 or CCO81_RS01030) | -
3OAR10M12: 10-methyl-3-oxo-dodecanoyl-ACPNADP+ oxidoreductase | 10-methyl-3-oxo-dodecanoyl-ACP + H+ + NADPH <=> 10-methyl-3-hydroxy-dodecanoyl-ACP + NADP+ | cytosol | 1.1.1.100 | CCO81_RS03375 or CCO81_RS03550 | -
3HAD10M12: 10-methyl-3-hydroxy-dodecanoyl-ACP hydro-lyase | 10-methyl-3-hydroxy-dodecanoyl-ACP => 10-methyl-trans-dodec-2-enoyl-ACP + H2O | cytosol | 4.2.1.59 | - | -
EAR10M12x: 10-methyl-trans-dodec-2-enoyl-ACPNAD+ oxidoreductase (A-specific) | 10-methyl-trans-dodec-2-enoyl-ACP + H+ + NADH => 10-methyl-dodecanoyl-ACP + NAD+ | cytosol | 1.3.1.9 | CCO81_RS04585 | -
3OAS10M12: 10-methyl-dodecanoyl-ACPmalonyl-[acyl-carrier-protein] C-acyltransferase (decarboxylating) | 10-methyl-dodecanoyl-ACP + H+ + Malonyl-[acyl-carrier protein] => 12-methyl-3-oxo-tetra-decanoyl-ACP + acyl carrier protein + CO2 | cytosol | 2.3.1.41 | CCO81_RS03395 and (CCO81_RS01030 or CCO81_RS06780) | -
3OAR12M14: 12-methyl-3-oxo-tetra-decanoyl-ACPNADP+ oxidoreductase | 12-methyl-3-oxo-tetra-decanoyl-ACP + H+ + NADPH <=> 12-methyl-3-hydroxy-tetra-decanoyl-ACP + NADP+ | cytosol | 1.1.1.100 | CCO81_RS03375 or CCO81_RS03550 | -
3HAD12M14: 12-methyl-3-hydroxy-tetra-decanoyl-ACP hydro-lyase | 12-methyl-3-hydroxy-tetra-decanoyl-ACP => 12-methyl-trans-tetra-dec-2-enoyl-ACP + H2O | cytosol | 4.2.1.59 | - | -
EAR12M14x: 12-methyl-trans-tetra-dec-2-enoyl-ACPNAD+ oxidoreductase (A-specific) | 12-methyl-trans-tetra-dec-2-enoyl-ACP + H+ + NADH => 12-methyl-tetra-decanoyl-ACP + NAD+ | cytosol | 1.3.1.9 | CCO81_RS04585 | -
3OAS12M14: 12-methyl-tetra-decanoyl-ACPmalonyl-[acyl-carrier-protein] C-acyltransferase (decarboxylating) | 12-methyl-tetra-decanoyl-ACP + H+ + Malonyl-[acyl-carrier protein] => 14-methyl-3-oxo-hexa-decanoyl-ACP + acyl carrier protein + CO2 | cytosol | 2.3.1.41 | (CCO81_RS06780 or CCO81_RS01030) and CCO81_RS03395 | -
3OAR14M16: 14-methyl-3-oxo-hexa-decanoyl-ACPNADP+ oxidoreductase | 14-methyl-3-oxo-hexa-decanoyl-ACP + H+ + NADPH <=> 14-methyl-3-hydroxy-hexa-decanoyl-ACP + NADP+ | cytosol | 1.1.1.100 | CCO81_RS03375 or CCO81_RS03550 | -
3HAD14M16: 14-methyl-3-hydroxy-hexa-decanoyl-ACP hydro-lyase | 14-methyl-3-hydroxy-hexa-decanoyl-ACP => 14-methyl-trans-hexa-dec-2-enoyl-ACP + H2O | cytosol | 4.2.1.59 | - | -
EAR14M16x: 14-methyl-trans-hexa-dec-2-enoyl-ACPNAD+ oxidoreductase (A-specific) | 14-methyl-trans-hexa-dec-2-enoyl-ACP + H+ + NADH => 14-methyl-hexa-decanoyl-ACP + NAD+ | cytosol | 1.3.1.9 | CCO81_RS04585 | -
EAR10M11x: 10-methyl-trans-undec-2-enoyl-ACPNAD+ oxidoreductase (A-specific) | 10-methyl-trans-undec-2-enoyl-ACP + H+ + NADH => 10-methyl-undecanoyl-ACP + NAD+ | cytosol | 1.3.1.9 | CCO81_RS04585 | -
3OAS10M11: 10-methyl-undecanoyl-ACPmalonyl-[acyl-carrier-protein] C-acyltransferase (decarboxylating) | 10-methyl-undecanoyl-ACP + H+ + Malonyl-[acyl-carrier protein] => 12-methyl-3-oxo-tridecanoyl-ACP + acyl carrier protein + CO2 | cytosol | 2.3.1.41 | CCO81_RS03395 and (CCO81_RS06780 or CCO81_RS01030) | -
3OAR12M13: 12-methyl-3-oxo-tridecanoyl-ACPNADP+ oxidoreductase | 12-methyl-3-oxo-tridecanoyl-ACP + H+ + NADPH <=> 12-methyl-3-hydroxy-tridecanoyl-ACP + NADP+ | cytosol | 1.1.1.100 | CCO81_RS03375 or CCO81_RS03550 | -
EAR12M13x: 12-methyl-trans-tridec-2-enoyl-ACPNAD+ oxidoreductase (A-specific) | 12-methyl-trans-tridec-2-enoyl-ACP + H+ + NADH => 12-methyl-tridecanoyl-ACP + NAD+ | cytosol | 1.3.1.9 | CCO81_RS04585 | -
3OAS12M13: 12-methyl-tridecanoyl-ACPmalonyl-[acyl-carrier-protein] C-acyltransferase (decarboxylating) | 12-methyl-tridecanoyl-ACP + H+ + Malonyl-[acyl-carrier protein] => 14-methyl-3-oxo-pentadecanoyl-ACP + acyl carrier protein + CO2 | cytosol | 2.3.1.41 | (CCO81_RS06780 or CCO81_RS01030) and CCO81_RS03395 | -
3OAR14M15: 14-methyl-3-oxo-pentadecanoyl-ACPNADP+ oxidoreductase | 14-methyl-3-oxo-pentadecanoyl-ACP + H+ + NADPH <=> 14-methyl-3-hydroxy-pentadecanoyl-ACP + NADP+ | cytosol | 1.1.1.100 | CCO81_RS03550 or CCO81_RS03375 | -
EAR14M15x: 14-methyl-trans-pentadec-2-enoyl-ACPNAD+ oxidoreductase (A-specific) | 14-methyl-trans-pentadec-2-enoyl-ACP + H+ + NADH => 14-methyl-pentadecanoyl-ACP + NAD+ | cytosol | 1.3.1.9 | CCO81_RS04585 | -
EAR160x: enoyl-[acyl-carrier-protein] reductase (NADH) (n-C16:0) | H+ + NADH + trans-Hexadec-2-enoyl-[acyl-carrier protein] => NAD+ + Palmitoyl-ACP (n-C16:0ACP) | cytosol | 1.3.1.9 | CCO81_RS04585 | -
3OAS180: 3-oxoacyl-[acyl-carrier-protein] synthase (n-C18:0) | H+ + Malonyl-[acyl-carrier protein] + Palmitoyl-ACP (n-C16:0ACP) => 3-Oxooctadecanoyl-[acyl-carrier protein] + acyl carrier protein + CO2 | cytosol | 2.3.1.41 | CCO81_RS03395 and (CCO81_RS01030 or CCO81_RS06780) | -
3OAR180: 3-oxoacyl-[acyl-carrier-protein] reductase (n-C18:0) | 3-Oxooctadecanoyl-[acyl-carrier protein] + H+ + NADPH <=> (R)-3-Hydroxyoctadecanoyl-[acyl-carrier protein] + NADP+ | cytosol | 1.1.1.100 | CCO81_RS03375 or CCO81_RS03550 | -
EAR180x: enoyl-[acyl-carrier-protein] reductase (NADH) (n-C18:0) | H+ + NADH + trans-octadec-2-enoyl-[acyl-carrier protein] => NAD+ + Octadecanoyl-ACP (n-C18:0ACP) | cytosol | 1.3.1.9 | CCO81_RS04585 | -
EAR4M5x: 4-methyl-trans-pent-2-enoyl-ACPNAD+ oxidoreductase (A-specific) | 4-methyl-trans-pent-2-enoyl-ACP + H+ + NADH => 4-methyl-pentanoyl-ACP + NAD+ | cytosol | 1.3.1.9 | CCO81_RS04585 | -
3OAS4M5: 4-methyl-pentanoyl-ACPmalonyl-[acyl-carrier-protein] C-acyltransferase (decarboxylating) | 4-methyl-pentanoyl-ACP + H+ + Malonyl-[acyl-carrier protein] => 6-methyl-3-oxo-heptanoyl-ACP + acyl carrier protein + CO2 | cytosol | 2.3.1.41 | (CCO81_RS06780 or CCO81_RS01030) and CCO81_RS03395 | -
3OAR6M7: 6-methyl-3-oxo-heptanoyl-ACPNADP+ oxidoreductase | 6-methyl-3-oxo-heptanoyl-ACP + H+ + NADPH <=> 6-methyl-3-hydroxy-heptanoyl-ACP + NADP+ | cytosol | 1.1.1.100 | CCO81_RS03375 or CCO81_RS03550 | -
EAR6M7x: 6-methyl-trans-hept-2-enoyl-ACPNAD+ oxidoreductase (A-specific) | 6-methyl-trans-hept-2-enoyl-ACP + H+ + NADH => 6-methyl-heptanoyl-ACP + NAD+ | cytosol | 1.3.1.9 | CCO81_RS04585 | -
3OAS6M7: 6-methyl-heptanoyl-ACPmalonyl-[acyl-carrier-protein] C-acyltransferase (decarboxylating) | 6-methyl-heptanoyl-ACP + H+ + Malonyl-[acyl-carrier protein] => 8-methyl-3-oxo-nonanoyl-ACP + acyl carrier protein + CO2 | cytosol | 2.3.1.41 | CCO81_RS03395 and (CCO81_RS01030 or CCO81_RS06780) | -
3OAR8M9: 8-methyl-3-oxo-nonanoyl-ACPNADP+ oxidoreductase | 8-methyl-3-oxo-nonanoyl-ACP + H+ + NADPH <=> 8-methyl-3-hydroxy-nonanoyl-ACP + NADP+ | cytosol | 1.1.1.100 | CCO81_RS03375 or CCO81_RS03550 | -
EAR8M9x: 8-methyl-trans-non-2-enoyl-ACPNAD+ oxidoreductase (A-specific) | 8-methyl-trans-non-2-enoyl-ACP + H+ + NADH => 8-methyl-nonanoyl-ACP + NAD+ | cytosol | 1.3.1.9 | CCO81_RS04585 | -
3OAS8M9: 8-methyl-nonanoyl-ACPmalonyl-[acyl-carrier-protein] C-acyltransferase (decarboxylating) | 8-methyl-nonanoyl-ACP + H+ + Malonyl-[acyl-carrier protein] => 10-methyl-3-oxo-undecanoyl-ACP + acyl carrier protein + CO2 | cytosol | 2.3.1.41 | (CCO81_RS06780 or CCO81_RS01030) and CCO81_RS03395 | -
3OAR10M11: 10-methyl-3-oxo-undecanoyl-ACPNADP+ oxidoreductase | 10-methyl-3-oxo-undecanoyl-ACP + H+ + NADPH <=> 10-methyl-3-hydroxy-undecanoyl-ACP + NADP+ | cytosol | 1.1.1.100 | CCO81_RS03550 or CCO81_RS03375 | -
FACOAL140i: Fatty-Acid- Coenzyme A Ligase (Tetradecanoate) | ATP + CoA + tetradecanoate (n-C14:0) => AMP + Diphosphate + Tetradecanoyl-CoA (n-C14:0CoA) | cytosol | 6.2.1.3 | - | -
KAS14: beta-ketoacyl-ACP synthase | Acetyl-ACP + H+ + Malonyl-[acyl-carrier protein] => acyl carrier protein + Acetoacetyl-ACP + CO2 | cytosol | 2.3.1.41 | CCO81_RS03395 and (CCO81_RS06780 or CCO81_RS01030) | -
3OAR40: 3-oxoacyl-[acyl-carrier-protein] reductase (n-C4:0) | Acetoacetyl-ACP + H+ + NADPH <=> (3R)-3-Hydroxyacyl-[acyl-carrier protein] + NADP+ | cytosol | 1.1.1.100 | (CCO81_RS03375 or CCO81_RS03550) or WP_002782188.1 | -
3HAD40: 3-hydroxyacyl-[acyl-carrier-protein] dehydratase (n-C4:0) | (3R)-3-Hydroxyacyl-[acyl-carrier protein] => But-2-enoyl-[acyl-carrier protein] + H2O | cytosol | 4.2.1.59 | - | -
EAR40x: enoyl-[acyl-carrier-protein] reductase (NADH) (n-C4:0) | But-2-enoyl-[acyl-carrier protein] + H+ + NADH => Butyryl-ACP (n-C4:0ACP) + NAD+ | cytosol | 1.3.1.9 | CCO81_RS04585 | -
3OAS60: 3-oxoacyl-[acyl-carrier-protein] synthase (n-C6:0) | Butyryl-ACP (n-C4:0ACP) + H+ + Malonyl-[acyl-carrier protein] => 3-Oxohexanoyl-[acyl-carrier protein] + acyl carrier protein + CO2 | cytosol | 2.3.1.41 | CCO81_RS03395 and (CCO81_RS01030 or CCO81_RS06780) | -
3OAR60: 3-oxoacyl-[acyl-carrier-protein] reductase (n-C6:0) | 3-Oxohexanoyl-[acyl-carrier protein] + H+ + NADPH <=> (R)-3-Hydroxyhexanoyl-[acyl-carrier protein] + NADP+ | cytosol | 1.1.1.100 | (CCO81_RS03375 or CCO81_RS03550) or WP_002782188.1 | -
3HAD60: 3-hydroxyacyl-[acyl-carrier-protein] dehydratase (n-C6:0) | (R)-3-Hydroxyhexanoyl-[acyl-carrier protein] => H2O + trans-Hex-2-enoyl-[acyl-carrier protein] | cytosol | 4.2.1.59 | - | -
EAR60x: enoyl-[acyl-carrier-protein] reductase (NADH) (n-C6:0) | H+ + NADH + trans-Hex-2-enoyl-[acyl-carrier protein] => Hexanoyl-ACP (n-C6:0ACP) + NAD+ | cytosol | 1.3.1.9 | CCO81_RS04585 | -
3OAS80: 3-oxoacyl-[acyl-carrier-protein] synthase (n-C8:0) | H+ + Hexanoyl-ACP (n-C6:0ACP) + Malonyl-[acyl-carrier protein] => 3-Oxooctanoyl-[acyl-carrier protein] + acyl carrier protein + CO2 | cytosol | 2.3.1.41 | (CCO81_RS06780 or CCO81_RS01030) and CCO81_RS03395 | -
3OAR80: 3-oxoacyl-[acyl-carrier-protein] reductase (n-C8:0) | 3-Oxooctanoyl-[acyl-carrier protein] + H+ + NADPH <=> (R)-3-Hydroxyoctanoyl-[acyl-carrier protein] + NADP+ | cytosol | 1.1.1.100 | (CCO81_RS03375 or CCO81_RS03550) or WP_002782188.1 | -
3HAD80: 3-hydroxyacyl-[acyl-carrier-protein] dehydratase (n-C8:0) | (R)-3-Hydroxyoctanoyl-[acyl-carrier protein] => H2O + trans-Oct-2-enoyl-[acyl-carrier protein] | cytosol | 4.2.1.59 | - | -
EAR80x: enoyl-[acyl-carrier-protein] reductase (NADH) (n-C8:0) | H+ + NADH + trans-Oct-2-enoyl-[acyl-carrier protein] => NAD+ + Octanoyl-ACP (n-C8:0ACP) | cytosol | 1.3.1.9 | CCO81_RS04585 | -
3OAS100: 3-oxoacyl-[acyl-carrier-protein] synthase (n-C10:0) | H+ + Malonyl-[acyl-carrier protein] + Octanoyl-ACP (n-C8:0ACP) => 3-Oxodecanoyl-[acyl-carrier protein] + acyl carrier protein + CO2 | cytosol | 2.3.1.41 | (CCO81_RS01030 or CCO81_RS06780) and CCO81_RS03395 | -
3OAR100: 3-oxoacyl-[acyl-carrier-protein] reductase (n-C10:0) | 3-Oxodecanoyl-[acyl-carrier protein] + H+ + NADPH <=> (R)-3-Hydroxydecanoyl-[acyl-carrier protein] + NADP+ | cytosol | 1.1.1.100 | (CCO81_RS03550 or CCO81_RS03375) or WP_002782188.1 | -
3HAD100: 3-hydroxyacyl-[acyl-carrier-protein] dehydratase (n-C10:0) | (R)-3-Hydroxydecanoyl-[acyl-carrier protein] => H2O + trans-Dec-2-enoyl-[acyl-carrier protein] | cytosol | 4.2.1.59 | - | -
EAR100x: enoyl-[acyl-carrier-protein] reductase (NADH) (n-C10:0) | H+ + NADH + trans-Dec-2-enoyl-[acyl-carrier protein] => Decanoyl-ACP (n-C10:0ACP) + NAD+ | cytosol | 1.3.1.9 | CCO81_RS04585 | -
3OAS120: 3-oxoacyl-[acyl-carrier-protein] synthase (n-C12:0) | Decanoyl-ACP (n-C10:0ACP) + H+ + Malonyl-[acyl-carrier protein] => 3-Oxododecanoyl-[acyl-carrier protein] + acyl carrier protein + CO2 | cytosol | 2.3.1.41 | CCO81_RS03395 and (CCO81_RS01030 or CCO81_RS06780) | -
3OAR120: 3-oxoacyl-[acyl-carrier-protein] reductase (n-C12:0) | 3-Oxododecanoyl-[acyl-carrier protein] + H+ + NADPH <=> (R)-3-Hydroxydodecanoyl-[acyl-carrier protein] + NADP+ | cytosol | 1.1.1.100 | (CCO81_RS03375 or CCO81_RS03550) or WP_002782188.1 | -
3HAD120: 3-hydroxyacyl-[acyl-carrier-protein] dehydratase (n-C12:0) | (R)-3-Hydroxydodecanoyl-[acyl-carrier protein] => H2O + trans-Dodec-2-enoyl-[acyl-carrier protein] | cytosol | 4.2.1.59 | - | -
EAR120x: enoyl-[acyl-carrier-protein] reductase (NADH) (n-C12:0) | H+ + NADH + trans-Dodec-2-enoyl-[acyl-carrier protein] => Dodecanoyl-ACP (n-C12:0ACP) + NAD+ | cytosol | 1.3.1.9 | CCO81_RS04585 | -
C180SN: Fatty acid biosynthesis (n-C18:0) | Acetoacetyl-ACP + 23 H+ + 7 Malonyl-[acyl-carrier protein] + 16 NADPH => 7 acyl carrier protein + 7 CO2 + 8 H2O + 16 NADP+ + Octadecanoyl-ACP (n-C18:0ACP) | cytosol | - | - | -
r1314: Fatty Acid Synthase Polyunsaturated Fatty Acid Biosynthesis | 3-Oxostearoyl-ACP + H+ + NADPH => 3-Hydroxystearoyl-ACP + NADP+ | cytosol | 2.3.1.85 | WP_002782188.1 | -

Genes: CCO81_RS03550, CCO81_RS03375, WP_002782188.1, CCO81_RS01030, CCO81_RS06780, CCO81_RS03395, CCO81_RS04585